One subsystem of 912594.4 (emmamglass/ProbioticsAndWomensHealth), a genome-scale metabolic model of Mycolicibacterium iranicum: 9 reactions and 34 genes.
The model file names no subsystems; reactions are grouped by the subsystem or pathway that their identifiers have in BiGG, VMH, KEGG or MetaCyc, so a group may be only a fragment of its pathway.
Identifiers like mgi:Mflv_2685 are KEGG genes, often of other species, which seem to stand in for this genome's matching genes.

reaction | equation | compartment | EC | gene rule | PMID
Phosphoadenylyl-Sulfate Reductase (Thioredoxin) | 3-phosphoadenylylsulfate + trdrd <-> trdox + Adenosine 3-5-bisphosphate + H+ + Sulfite | cytosol | 1.8.4.8 | mgi:Mflv_2685 | -
alkanesulfonate, reduced-FMN:oxygen oxidoreductase | Alkanesulfonate + O2 + FMNH2 <-> H2O + FMN + Sulfite + RCHO | cytosol | 1.14.14.5 | afs:AFR_32780 or bic:LMTR13_01200 or calo:Cal7507_0667 or pam:PANA_1376 or toq:HCG51_03990 or mva:Mvan_1200 or msp:Mspyr1_18390 or ngv:CDO52_08515 or ret:RHE_PB00125 or toq:HCG51_03675 or pfla:Pflav_032530 or ret:RHE_PB00119 or mrd:Mrad2831_5869 or ava:Ava_0106 or buq:AC233_32820 or hfr:G5S34_19830 | -
thiosulfate:cyanide sulfurtranserase | HCN + H2S2O3 <-> Thiocyanate + H+ + Sulfite | cytosol | 2.8.1.1 | rop:ROP_30000 or mauu:NCTC10437_01385 or mauu:NCTC10437_04861 or mva:Mvan_5322 | -
Sulfite oxidase | H2O + O2 + Sulfite -> H2O2 + Sulfate + H+ | cytosol | 1.8.3.1 | metx:A3862_20315 or bum:AXG89_02105 | -
Sulfite Reductase (Ferredoxin) | 6 H+ + Sulfite + 6 Reducedferredoxin <-> 3 H2O + H2S + 6 Oxidizedferredoxin | cytosol | 1.8.7.1 | mgi:Mflv_2686 | -
hydrogen-sulfide:flavocytochrome c oxidoreductase | 2 Cytochrome c3+ + H2S <-> H+ + S + 2 Cytochrome c2+ | cytosol | 1.8.2.3 | mpt:Mpe_A1475 or mpur:MARPU_11175 or aol:S58_51890 | -
thiosulfate:6-decylubiquinone oxidoreductase | Decylubiquinone + 2 H2S2O3 <-> Decylubiquinol + Tetrathionate | cytosol | 1.8.5.2 | plak:A1s21155_01840 or cyj:Cyan7822_4082 | -
3'-Phospho-5'-Adenylyl Sulfate 3'-Phosphohydrolase | H2O + 3-phosphoadenylylsulfate -> Phosphate + APS | cytosol | 3.1.3.7 | msp:Mspyr1_23630 or msp:Mspyr1_33820 or rhw:BFN03_11390 or mauu:NCTC10437_04148 | -
dimethyl sulfide:menaquinone oxidoreductase | Methyl sulfide + H2O + mql7 <-> DMSO + Menaquinol | cytosol | 1.8.5.3 | mmk:MU9_401 | -

Subsystem: Sulfur metabolism